A KEGG organism pathway
Organism: Helicobacter pylori oki673 (Prokaryotes > Bacteria > Campylobacterota > Helicobacter)
Projected from a reference pathway through KEGG orthologs, so not all of it need apply to this organism.
Only part of this genome's gene assignments is listed here.

## Reaction sequence 1
1. Phosphoenolpyruvate + D-Erythrose 4-phosphate => 2-Dehydro-3-deoxy-D-arabino-heptonate 7-phosphate. Phosphoenolpyruvate + D-Erythrose 4-phosphate + H2O <=> 2-Dehydro-3-deoxy-D-arabino-heptonate 7-phosphate + Orthophosphate (R01826, EC 2.5.1.54). Catalysed by 3-deoxy-7-phosphoheptulonate synthase: HPOKI673_00740.
2. 2-Dehydro-3-deoxy-D-arabino-heptonate 7-phosphate => 3-Dehydroquinate. 2-Dehydro-3-deoxy-D-arabino-heptonate 7-phosphate <=> 3-Dehydroquinate + Orthophosphate (R03083, EC 4.2.3.4). Catalysed by 3-dehydroquinate synthase: HPOKI673_01530.
3. 3-Dehydroquinate => 3-Dehydroshikimate. 3-Dehydroquinate <=> 3-Dehydroshikimate + H2O (R03084, EC 4.2.1.10). Catalysed by 3-dehydroquinate dehydratase II: HPOKI673_02145.
4. 3-Dehydroshikimate => Shikimate. Shikimate + NADP+ <=> 3-Dehydroshikimate + NADPH + H+ (R02413, EC 1.1.1.25). Catalysed by shikimate dehydrogenase: HPOKI673_06285.
5. Shikimate => Shikimate 3-phosphate. ATP + Shikimate <=> ADP + Shikimate 3-phosphate (R02412, EC 2.7.1.71). Catalysed by shikimate kinase: HPOKI673_00865.
6. Shikimate 3-phosphate => 5-O-(1-Carboxyvinyl)-3-phosphoshikimate. Phosphoenolpyruvate + Shikimate 3-phosphate <=> Orthophosphate + 5-O-(1-Carboxyvinyl)-3-phosphoshikimate (R03460, EC 2.5.1.19). Catalysed by 3-phosphoshikimate 1-carboxyvinyltransferase: HPOKI673_05215.
7. 5-O-(1-Carboxyvinyl)-3-phosphoshikimate => Chorismate. 5-O-(1-Carboxyvinyl)-3-phosphoshikimate <=> Chorismate + Orthophosphate (R01714, EC 4.2.3.5). Catalysed by chorismate synthase: HPOKI673_03370.

## Reaction sequence 2
1. Chorismate => Anthranilate. Chorismate + Ammonia <=> Anthranilate + Pyruvate + H2O (R00985, EC 4.1.3.27). Catalysed by anthranilate synthase component I: HPOKI673_06450; anthranilate synthase component II: HPOKI673_06445. Alternatively: Chorismate + L-Glutamine <=> Anthranilate + Pyruvate + L-Glutamate (R00986, EC 4.1.3.27). Catalysed by anthranilate synthase component I: HPOKI673_06450; anthranilate synthase component II: HPOKI673_06445.
2. Anthranilate => N-(5-Phospho-D-ribosyl)anthranilate. N-(5-Phospho-D-ribosyl)anthranilate + Diphosphate <=> Anthranilate + 5-Phospho-alpha-D-ribose 1-diphosphate (R01073, EC 2.4.2.18). Catalysed by anthranilate phosphoribosyltransferase: HPOKI673_06440.
3. N-(5-Phospho-D-ribosyl)anthranilate <=> 1-(2-Carboxyphenylamino)-1-deoxy-D-ribulose 5-phosphate (R03509, EC 5.3.1.24). Catalysed by indole-3-glycerol phosphate synthase / phosphoribosylanthranilate isomerase: HPOKI673_06435.
4. 1-(2-Carboxyphenylamino)-1-deoxy-D-ribulose 5-phosphate => Indoleglycerol phosphate. 1-(2-Carboxyphenylamino)-1-deoxy-D-ribulose 5-phosphate <=> Indoleglycerol phosphate + CO2 + H2O (R03508, EC 4.1.1.48). Catalysed by indole-3-glycerol phosphate synthase: HPOKI673_01495; indole-3-glycerol phosphate synthase / phosphoribosylanthranilate isomerase: HPOKI673_06435.
5. Indoleglycerol phosphate => L-Tryptophan. L-Serine + Indoleglycerol phosphate <=> L-Tryptophan + D-Glyceraldehyde 3-phosphate + H2O (R02722, EC 4.2.1.20). Catalysed by tryptophan synthase alpha chain: HPOKI673_06425; tryptophan synthase beta chain: HPOKI673_06430.

## Reaction sequence 3
1. L-Aspartate => 4-Phospho-L-aspartate. ATP + L-Aspartate <=> ADP + 4-Phospho-L-aspartate (R00480, EC 2.7.2.4). Catalysed by aspartate kinase: HPOKI673_06165.
2. 4-Phospho-L-aspartate => L-Aspartate 4-semialdehyde. L-Aspartate 4-semialdehyde + Orthophosphate + NADP+ <=> 4-Phospho-L-aspartate + NADPH + H+ (R02291, EC 1.2.1.11). Catalysed by aspartate-semialdehyde dehydrogenase: HPOKI673_05940.
3. L-Aspartate 4-semialdehyde => L-Homoserine. L-Homoserine + NAD+ <=> L-Aspartate 4-semialdehyde + NADH + H+ (R01773, EC 1.1.1.3). Catalysed by homoserine dehydrogenase: HPOKI673_04180. Alternatively: L-Homoserine + NADP+ <=> L-Aspartate 4-semialdehyde + NADPH + H+ (R01775, EC 1.1.1.3). Catalysed by homoserine dehydrogenase: HPOKI673_04180.
4. L-Homoserine => O-Phospho-L-homoserine. ATP + L-Homoserine <=> ADP + O-Phospho-L-homoserine (R01771, EC 2.7.1.39). Catalysed by homoserine kinase: HPOKI673_02090.
5. O-Phospho-L-homoserine => L-Threonine. O-Phospho-L-homoserine + H2O <=> L-Threonine + Orthophosphate (R01466, EC 4.2.3.1). Catalysed by threonine synthase: HPOKI673_00570.

## Reaction sequence 4
1. D-Fructose 6-phosphate + D-Glyceraldehyde 3-phosphate <=> D-Erythrose 4-phosphate + D-Xylulose 5-phosphate (R01067, EC 2.2.1.1). Catalysed by transketolase: HPOKI673_01895.
2. D-Erythrose 4-phosphate + D-Fructose 6-phosphate <=> Sedoheptulose 7-phosphate + D-Glyceraldehyde 3-phosphate. Sedoheptulose 7-phosphate + D-Glyceraldehyde 3-phosphate <=> D-Erythrose 4-phosphate + D-Fructose 6-phosphate (R08575, EC 2.2.1.2). Catalysed by transaldolase: HPOKI673_07470.
3. Sedoheptulose 7-phosphate + D-Glyceraldehyde 3-phosphate <=> D-Ribose 5-phosphate + D-Xylulose 5-phosphate (R01641, EC 2.2.1.1). Catalysed by transketolase: HPOKI673_01895.
4. D-Xylulose 5-phosphate <=> D-Ribulose 5-phosphate. D-Ribulose 5-phosphate <=> D-Xylulose 5-phosphate (R01529, EC 5.1.3.1). Catalysed by ribulose-phosphate 3-epimerase: HPOKI673_07750.
5. D-Ribulose 5-phosphate <=> D-Ribose 5-phosphate. D-Ribose 5-phosphate <=> D-Ribulose 5-phosphate (R01056, EC 5.3.1.6). Catalysed by ribose 5-phosphate isomerase B: HPOKI673_02920.

## Reaction sequence 5
1. Oxaloacetate + Acetyl-CoA => Citrate. Citrate + CoA <=> Acetyl-CoA + H2O + Oxaloacetate (R00351, EC 2.3.3.1). Catalysed by citrate synthase: gltA (HPOKI673_07890).
2. Citrate => Isocitrate. Citrate <=> cis-Aconitate + H2O (R01325, EC 4.2.1.3). Catalysed by aconitate hydratase 2 / 2-methylisocitrate dehydratase: HPOKI673_03945. Then: Isocitrate <=> cis-Aconitate + H2O (R01900, EC 4.2.1.3). Catalysed by aconitate hydratase 2 / 2-methylisocitrate dehydratase: HPOKI673_03945. Alternatively: Citrate <=> Isocitrate (R01324, EC 4.2.1.3). Catalysed by aconitate hydratase 2 / 2-methylisocitrate dehydratase: HPOKI673_03945.
3. Isocitrate => 2-Oxoglutarate. Isocitrate + NADP+ <=> Oxalosuccinate + NADPH + H+ (R01899, EC 1.1.1.42). Catalysed by isocitrate dehydrogenase: HPOKI673_07885. Then: Oxalosuccinate <=> 2-Oxoglutarate + CO2 (R00268, EC 1.1.1.42). Catalysed by isocitrate dehydrogenase: HPOKI673_07885. Alternatively: Isocitrate + NADP+ <=> 2-Oxoglutarate + CO2 + NADPH + H+ (R00267, EC 1.1.1.42). Catalysed by isocitrate dehydrogenase: HPOKI673_07885.

## Reaction sequence 6
1. L-Serine => O-Acetyl-L-serine. L-Serine + Acetyl-CoA <=> O-Acetyl-L-serine + CoA (R00586, EC 2.3.1.30). Catalysed by serine O-acetyltransferase: HPOKI673_06075.
2. O-Acetyl-L-serine + Hydrogen sulfide => L-Cysteine. O-Acetyl-L-serine + Hydrogen sulfide <=> L-Cysteine + Acetate (R00897, EC 2.5.1.47). Catalysed by cysteine synthase: HPOKI673_00615.

## Reaction sequence 7 (genes listed for only part of it)
1. L-Aspartate => 4-Phospho-L-aspartate. Reaction R00480 (HPOKI673_06165), as in step 1 of reaction sequence 3.
2. 4-Phospho-L-aspartate => L-Aspartate 4-semialdehyde. Reaction R02291 (HPOKI673_05940), as in step 2 of reaction sequence 3.
3. L-Aspartate 4-semialdehyde => (2S,4S)-4-Hydroxy-2,3,4,5-tetrahydrodipicolinate. L-Aspartate 4-semialdehyde + Pyruvate <=> (2S,4S)-4-Hydroxy-2,3,4,5-tetrahydrodipicolinate + H2O (R10147, EC 4.3.3.7). Catalysed by 4-hydroxy-tetrahydrodipicolinate synthase: HPOKI673_02270.
4. (2S,4S)-4-Hydroxy-2,3,4,5-tetrahydrodipicolinate => 2,3,4,5-Tetrahydrodipicolinate. 2,3,4,5-Tetrahydrodipicolinate + NAD+ + H2O <=> (2S,4S)-4-Hydroxy-2,3,4,5-tetrahydrodipicolinate + NADH + H+ (R04198, EC 1.17.1.8). Catalysed by 4-hydroxy-tetrahydrodipicolinate reductase: HPOKI673_02740. Alternatively: 2,3,4,5-Tetrahydrodipicolinate + NADP+ + H2O <=> (2S,4S)-4-Hydroxy-2,3,4,5-tetrahydrodipicolinate + NADPH + H+ (R04199, EC 1.17.1.8). Catalysed by 4-hydroxy-tetrahydrodipicolinate reductase: HPOKI673_02740.
5. 2,3,4,5-Tetrahydrodipicolinate => N-Succinyl-2-L-amino-6-oxoheptanedioate. Succinyl-CoA + 2,3,4,5-Tetrahydrodipicolinate + H2O <=> CoA + N-Succinyl-2-L-amino-6-oxoheptanedioate (R04365, EC 2.3.1.117). Catalysed by 2,3,4,5-tetrahydropyridine-2,6-dicarboxylate N-succinyltransferase: HPOKI673_03185.
6. N-Succinyl-2-L-amino-6-oxoheptanedioate => N-Succinyl-LL-2,6-diaminoheptanedioate. Reaction R04475.
7. N-Succinyl-LL-2,6-diaminoheptanedioate => LL-2,6-Diaminoheptanedioate. N-Succinyl-LL-2,6-diaminoheptanedioate + H2O <=> Succinate + LL-2,6-Diaminoheptanedioate (R02734, EC 3.5.1.18). Catalysed by succinyl-diaminopimelate desuccinylase: HPOKI673_01150.
8. LL-2,6-Diaminoheptanedioate <=> meso-2,6-Diaminoheptanedioate (R02735, EC 5.1.1.7). Catalysed by diaminopimelate epimerase: HPOKI673_02880.
9. meso-2,6-Diaminoheptanedioate => L-Lysine. meso-2,6-Diaminoheptanedioate <=> L-Lysine + CO2 (R00451, EC 4.1.1.20). Catalysed by diaminopimelate decarboxylase: HPOKI673_01565.

## Reaction sequence 8 (genes listed for only part of it)
1. Glycerone phosphate <=> D-Glyceraldehyde 3-phosphate. D-Glyceraldehyde 3-phosphate <=> Glycerone phosphate (R01015, EC 5.3.1.1). Catalysed by triosephosphate isomerase (TIM): HPOKI673_01045.
2. D-Glyceraldehyde 3-phosphate <=> 3-Phospho-D-glyceroyl phosphate. D-Glyceraldehyde 3-phosphate + Orthophosphate + NAD+ <=> 3-Phospho-D-glyceroyl phosphate + NADH + H+ (R01061, EC 1.2.1.12). Catalysed by glyceraldehyde 3-phosphate dehydrogenase (phosphorylating): HPOKI673_04665, HPOKI673_06790.
3. 3-Phospho-D-glyceroyl phosphate <=> 3-Phospho-D-glycerate. ATP + 3-Phospho-D-glycerate <=> ADP + 3-Phospho-D-glyceroyl phosphate (R01512, EC 2.7.2.3). Catalysed by phosphoglycerate kinase: pgk (HPOKI673_06785).
4. 3-Phospho-D-glycerate <=> 2-Phospho-D-glycerate. 2-Phospho-D-glycerate <=> 3-Phospho-D-glycerate (R01518, EC 5.4.2.12). Catalysed by 2,3-bisphosphoglycerate-independent phosphoglycerate mutase: HPOKI673_04940.
5. 2-Phospho-D-glycerate <=> Phosphoenolpyruvate. 2-Phospho-D-glycerate <=> Phosphoenolpyruvate + H2O (R00658, EC 4.2.1.11). Catalysed by enolase 1/2/3: eno (HPOKI673_00850).
6. Phosphoenolpyruvate => Pyruvate. Reaction R00200.

## Reaction sequence 9
1. Chorismate <=> Prephenate (R01715, EC 5.4.99.5). Catalysed by chorismate mutase: HPOKI673_01570.
2. Prephenate => 3-(4-Hydroxyphenyl)pyruvate. Prephenate + NAD+ <=> 3-(4-Hydroxyphenyl)pyruvate + CO2 + NADH + H+ (R01728, EC 1.3.1.12). Catalysed by prephenate dehydrogenase: HPOKI673_06950.
3. 3-(4-Hydroxyphenyl)pyruvate => L-Tyrosine. L-Tyrosine + 2-Oxoglutarate <=> 3-(4-Hydroxyphenyl)pyruvate + L-Glutamate (R00734, EC 2.6.1.1). Catalysed by aspartate aminotransferase: HPOKI673_03410.

## Reaction sequence 10 (genes listed for only part of it)
1. 3-Phospho-D-glycerate <=> 3-Phosphonooxypyruvate. 3-Phospho-D-glycerate + NAD+ <=> 3-Phosphonooxypyruvate + NADH + H+ (R01513, EC 1.1.1.95). Catalysed by D-3-phosphoglycerate dehydrogenase / 2-oxoglutarate reductase: HPOKI673_05235.
2. 3-Phosphonooxypyruvate <=> O-Phospho-L-serine. Reaction R04173.
3. O-Phospho-L-serine => L-Serine. O-Phospho-L-serine + H2O <=> L-Serine + Orthophosphate (R00582, EC 3.1.3.3). Catalysed by phosphoserine phosphatase: HPOKI673_03315.

## Further reactions
  3-Methyl-2-oxobutanoic acid <=> L-Valine. L-Valine + 2-Oxoglutarate <=> 3-Methyl-2-oxobutanoic acid + L-Glutamate (R01214, EC 2.6.1.42). Catalysed by branched-chain amino acid aminotransferase: HPOKI673_07335.
  (S)-3-Methyl-2-oxopentanoic acid <=> L-Isoleucine. L-Isoleucine + 2-Oxoglutarate <=> (S)-3-Methyl-2-oxopentanoic acid + L-Glutamate (R02199, EC 2.6.1.42). Catalysed by branched-chain amino acid aminotransferase: HPOKI673_07335.
  L-Cystathionine => L-Homocysteine. L-Cystathionine + H2O <=> L-Homocysteine + Ammonia + Pyruvate (R01286, EC 4.4.1.13). Catalysed by cysteine-S-conjugate beta-lyase: HPOKI673_00610.
  L-Methionine => S-Adenosyl-L-methionine. Orthophosphate + Diphosphate + S-Adenosyl-L-methionine <=> ATP + L-Methionine + H2O (R00177, EC 2.5.1.6). Catalysed by S-adenosylmethionine synthetase: HPOKI673_01060.
  S-Ribosyl-L-homocysteine => L-Homocysteine. S-Ribosyl-L-homocysteine <=> (S)-4,5-Dihydroxypentane-2,3-dione + L-Homocysteine (R01291, EC 4.4.1.21). Catalysed by S-ribosylhomocysteine lyase: HPOKI673_00605.
  L-Arginine => L-Ornithine + Urea. L-Arginine + H2O <=> L-Ornithine + Urea (R00551, EC 3.5.3.1). Catalysed by arginase: HPOKI673_07700.
  D-Fructose 1,6-bisphosphate <=> D-Glyceraldehyde 3-phosphate. D-Fructose 1,6-bisphosphate <=> Glycerone phosphate + D-Glyceraldehyde 3-phosphate (R01068, EC 4.1.2.13). Catalysed by fructose-bisphosphate aldolase, class II: HPOKI673_00960.
  (S)-1-Pyrroline-5-carboxylate => L-Proline. L-Proline + NADP+ <=> (S)-1-Pyrroline-5-carboxylate + NADPH + H+ (R01251, EC 1.5.1.2). Catalysed by pyrroline-5-carboxylate reductase: HPOKI673_05765.
  Phenylpyruvate => L-Phenylalanine. L-Phenylalanine + 2-Oxoglutarate <=> Phenylpyruvate + L-Glutamate (R00694, EC 2.6.1.1). Catalysed by aspartate aminotransferase: HPOKI673_03410.
  D-Ribose 5-phosphate => 5-Phospho-alpha-D-ribose 1-diphosphate. ATP + D-Ribose 5-phosphate <=> AMP + 5-Phospho-alpha-D-ribose 1-diphosphate (R01049, EC 2.7.6.1). Catalysed by ribose-phosphate pyrophosphokinase: HPOKI673_03745.
  L-Aspartate <=> Oxaloacetate. L-Aspartate + 2-Oxoglutarate <=> Oxaloacetate + L-Glutamate (R00355, EC 2.6.1.1). Catalysed by aspartate aminotransferase: HPOKI673_03410.
  L-Glutamate => L-Glutamine. ATP + L-Glutamate + Ammonia <=> ADP + Orthophosphate + L-Glutamine (R00253, EC 6.3.1.2). Catalysed by glutamine synthetase: glnA (HPOKI673_02755).
  Glycine <=> L-Serine. 5,10-Methylenetetrahydrofolate + Glycine + H2O <=> Tetrahydrofolate + L-Serine (R00945, EC 2.1.2.1). Catalysed by glycine hydroxymethyltransferase: HPOKI673_01000.
  L-Serine => Pyruvate. L-Serine <=> Pyruvate + Ammonia (R00220, EC 4.3.1.17). Catalysed by L-serine dehydratase: HPOKI673_00730.
  (S)-1-Pyrroline-5-carboxylate => L-Proline. L-Proline + NAD+ <=> (S)-1-Pyrroline-5-carboxylate + NADH + H+ (R01248, EC 1.5.1.2). Catalysed by pyrroline-5-carboxylate reductase: HPOKI673_05765.
  O-Phospho-L-serine => L-Cysteine. O-Phospho-L-serine + Hydrogen sulfide <=> L-Cysteine + Orthophosphate (R07274, EC 2.5.1.47). Catalysed by cysteine synthase: HPOKI673_00615.
  L-Leucine <=> 4-Methyl-2-oxopentanoate. L-Leucine + 2-Oxoglutarate <=> 4-Methyl-2-oxopentanoate + L-Glutamate (R01090, EC 2.6.1.42). Catalysed by branched-chain amino acid aminotransferase: HPOKI673_07335.

The pathway described above: Biosynthesis of amino acids - Helicobacter pylori oki673
KEGG pathway hpyg01230
Class: Pathway map

## Modules complete in this genome
  Cysteine biosynthesis, serine => cysteine (M00021)
  Shikimate pathway, phosphoenolpyruvate + erythrose-4P => chorismate (M00022)
  Tryptophan biosynthesis, chorismate => tryptophan (M00023)
  Citrate cycle, first carbon oxidation, oxaloacetate => 2-oxoglutarate (M00010)
  PRPP biosynthesis, ribose-5P => PRPP (M00005)
  Pentose phosphate pathway, non-oxidative phase, fructose-6P => ribose-5P (M00007)
  Threonine biosynthesis, aspartate => homoserine => threonine (M00018)
